One subsystem of AGORA2 Lactobacillus rhamnosus HN001, a genome-scale metabolic model of Lactobacillus rhamnosus HN001, version 2.01: 4 reactions and 8 genes.
Reactions are grouped by the subsystem they have in other AGORA2 strains.

reaction | equation | compartment | EC | gene rule | PMID
Retinol Dehydrogenase (All-Trans) | NAD+ + All-trans-Retinol ⇌ H+ + NADH + All-trans-Retinal | cytoplasm | 1.1.1.1, 1.1.1.105 | LRH_RS04370 or WP_048516626.1 or WP_005687935.1 or LRH_RS07590 or WP_005685712.1 | -
Retinol Isomerase (11-Cis) | All-trans-Retinol ⇌ 11-cis-retinol | cytoplasm | 5.2.1.7 | tpiA [WP_005684530.1] | -
Long-Chain-Alcohol O-Fatty-Acyltransferase | Palmitoyl-CoA (n-C16:0CoA) + 11-cis-retinol ⇌ 11-Cis-Retinyl-Palmitate + CoA | cytoplasm | 2.3.1.75, 2.3.1.76, 2.3.1.135 | LRH_RS11280 or WP_005684559.1 | -
Acyl-CoA:retinol O-acyltransferase | Acyl coenzyme A + All-trans-Retinol ⇌ Retinyl Ester + CoA + H+ | cytoplasm | - | LRH_RS11280 or WP_005684559.1 | -

Genes: LRH_RS11280, WP_005684559.1, LRH_RS04370, WP_048516626.1, WP_005687935.1, LRH_RS07590, WP_005685712.1, tpiA

Subsystem: Vitamin A metabolism